One subsystem of 1382922.3 (emmamglass/Bacterial_Pathogens_GENRE_Database), a genome-scale metabolic model of Helicobacter pylori oki128: 16 reactions and 15 genes.
The model file names no subsystems; reactions are grouped by the subsystem or pathway that their identifiers have in BiGG, VMH, KEGG or MetaCyc, so a group may be only a fragment of its pathway.
Identifiers like stur:STURON_00823 are KEGG genes, often of other species, which seem to stand in for this genome's matching genes.

- Ribose 1-phosphate <-> alpha-D-Ribose 5-phosphate in the cytosol. Phosphoglucomutase (EC 5.4.2.2, 5.4.2.7), encoded by stur:STURON_00823 or hpyd:HPOKI128_05630 or hpyd:HPOKI128_07540.
- D-Xylulose5-phosphate + alpha-D-Ribose 5-phosphate <-> Sedoheptulose7-phosphate + Glyceraldehyde3-phosphate in the cytosol. Transketolase (EC 2.2.1.1), encoded by hpz:HPKB_0365 or hpyk:HPAKL86_04035.
- deoxyribose-5-phosphate <-> Acetaldehyde + Glyceraldehyde3-phosphate in the cytosol. 2-Deoxy-D-Ribose-5-Phosphate Acetaldehyde-Lyase (D-Glyceraldehyde-3-Phosphate-Forming) (EC 4.1.2.4), encoded by tid:Thein_0176.
- D-Xylulose5-phosphate + D-Erythrose4-phosphate <-> Glyceraldehyde3-phosphate + 6-O-phosphonato-beta-D-fructofuranose in the cytosol. D-Fructose 6-phosphate:D-glyceraldehyde-3-phosphate glycolaldehyde transferase (EC 2.2.1.1), encoded by hpz:HPKB_0365 or hpyk:HPAKL86_04035.
- 2-Keto-3-deoxy-6-phosphogluconate <-> Pyruvate + Glyceraldehyde3-phosphate in the cytosol. 2-Dehydro-3-Deoxy-D-Gluconate-6-Phosphate D-Glyceraldehyde-3-Phosphate-Lyase (EC 4.1.2.-, 4.1.2.14), encoded by hpyd:HPOKI128_05180.
- Glyceraldehyde3-phosphate + Sedoheptulose7-phosphate <-> D-fructose-6-phosphate + D-Erythrose4-phosphate in the cytosol. Transaldolase (EC 2.2.1.2), encoded by hpyd:HPOKI128_06520.
- alpha-D-Ribose 5-phosphate <-> D-Ribulose5-phosphate in the cytosol. Ribose-5-Phosphate Isomerase (EC 5.3.1.6), no gene assigned.
- NADP + 6-Phospho-D-gluconate <-> NADPH + CO2 + D-Ribulose5-phosphate in the cytosol. Phosphogluconate Dehydrogenase (Decarboxylating) (EC 1.1.1.351, 1.1.1.44), encoded by snu:SPNA45_01674.
- ribose-5-phosphate <-> D-Ribulose5-phosphate in the cytosol. 5-phosphoribose isomerase (EC 5.3.1.6), encoded by hpo:HMPREF4655_21027.
- D-Ribulose5-phosphate <-> D-Xylulose5-phosphate in the cytosol. Erythrose-4-Phosphate Epimerase (EC 5.1.3.1), encoded by hpyd:HPOKI128_06225.
- NADP + beta-D-Glucose 6-phosphate <-> 6-phospho-D-glucono-1-5-lactone + NADPH + H+ in the cytosol. 6-phosphoglucose dehydrogenase (EC 1.1.1.49), encoded by hpyd:HPOKI128_05190.
- H2O + 6-phospho-D-glucono-1-5-lactone <-> H+ + 6-Phospho-D-gluconate in the cytosol. 6-Phosphogluconolactonase (EC 3.1.1.31), encoded by hpyd:HPOKI128_05195.
- 6-Phospho-D-gluconate -> 2-Dehydro-3-deoxy-D-galactonate 6-phosphate + H2O in the cytosol. 6-Phospho-D-gluconate hydro-lyase(2-dehydro-3-deoxy-6-phospho-D-gluconate-forming) (EC 4.2.1.12), encoded by hpyd:HPOKI128_05185.
- deoxyribose-1-phosphate <-> deoxyribose-5-phosphate in the cytosol. 2-Deoxy-D-ribose 1-phosphate 1,5-phosphomutase (EC 5.4.2.7), encoded by hpyd:HPOKI128_05630.
- Ribose 1-phosphate <-> ribose-5-phosphate in the cytosol. D-Ribose 1,5-phosphomutase (EC 5.4.2.2, 5.4.2.7), no gene assigned.
- ATP + ribose-5-phosphate <-> AMP + H+ + PRPP in the cytosol. 5-phosphoribose pyrophosphorylase (EC 2.7.6.1), encoded by hpyd:HPOKI128_03525.

Subsystem: Pentose phosphate pathway